Streptomycin biosynthesis in Pseudomonas aeruginosa PAO1
Subsystem of Pseudomonas_aeruginosa_PAO1_SEED_model (cdanielmachado/carveme_paper), a genome-scale metabolic model of Pseudomonas aeruginosa PAO1. It holds 6 reactions and 7 genes.
The model file names no subsystems; reactions are grouped by the subsystem or pathway that their identifiers have in BiGG, VMH, KEGG or MetaCyc, so a group may be only a fragment of its pathway.

reaction | equation | compartment | EC | gene rule | PMID
rxn01675_c0: dTTP:alpha-D-glucose-1-phosphate thymidylyltransferase | Glucose-1-phosphate + TTP <-> PPi + dTDPglucose | cytosol_0 | 2.7.7.24 | rmlA [PA5163] or rmlA [NP_253850.1] | -
rxn01997_c0: dTDPglucose 4,6-hydro-lyase | dTDPglucose -> H2O + dTDP-4-oxo-6-deoxy-D-glucose | cytosol_0 | 4.2.1.46 | rmlB [PA5161] | -
rxn02000_c0: dTDP-4-dehydro-6-deoxy-D-glucose 3,5-epimerase | dTDP-4-oxo-6-deoxy-D-glucose <-> dTDP-4-oxo-L-rhamnose | cytosol_0 | 5.1.3.13 | rmlC [NP_253851.1] or rmlC [PA5164] | -
rxn02003_c0: dTDP-6-deoxy-L-mannose:NADP+ 4-oxidoreductase | NADP + dTDP-rhamnose <-> NADPH + H+ + dTDP-4-oxo-L-rhamnose | cytosol_0 | 1.1.1.133 | (rmlD [PA5162] or PA4069 or rmlD [NP_253849.1]) or (PA4069 or rmlD [PA5162] or rmlD [NP_253849.1]) | -
rxn00883_c0: 1D myo Inositol 3 phosphate phosphohydrolase | H2O + Inositol 3-phosphate -> Phosphate + L-Inositol | cytosol_0 | 3.1.3.25 | PA3818 | -
rxn00216_c0: ATP:D-glucose 6-phosphotransferase | ATP + D-Glucose <-> ADP + H+ + D-glucose-6-phosphate | cytosol_0 | 2.7.1.1, 2.7.1.2 | glk [NP_251883.1] or glk [PA3193] | -